A KEGG organism pathway
Organism: Solanum tuberosum (potato) (Eukaryotes > Plants > Eudicots > Nightshade family) (part 1 of 2)
Genes are placed on KEGG's reference pathway by orthology. The organism may not use every step.

Reaction sequence 1:
1. L-Glutamate => L-Glutamyl-tRNA(Glu). tRNA(Glu) + L-Glutamate + ATP <=> L-Glutamyl-tRNA(Glu) + Diphosphate + AMP (R05578, EC 6.1.1.17). Catalysed by glutamyl-tRNA synthetase: 102577502, 102601645.
2. L-Glutamyl-tRNA(Glu) => (S)-4-Amino-5-oxopentanoate. L-Glutamyl-tRNA(Glu) + NADPH + H+ <=> (S)-4-Amino-5-oxopentanoate + tRNA(Glu) + NADP+ (R04109, EC 1.2.1.70). Catalysed by glutamyl-tRNA reductase: 102589658, 102596523, 102601446.
3. (S)-4-Amino-5-oxopentanoate => 5-Aminolevulinate. 5-Aminolevulinate <=> (S)-4-Amino-5-oxopentanoate (R02272, EC 5.4.3.8). Catalysed by glutamate-1-semialdehyde 2,1-aminomutase: 102593524.
4. 5-Aminolevulinate => Porphobilinogen. 2 5-Aminolevulinate <=> Porphobilinogen + 2 H2O (R00036, EC 4.2.1.24). Catalysed by porphobilinogen synthase: 102604643.
5. Porphobilinogen => Hydroxymethylbilane. 4 Porphobilinogen + H2O <=> Hydroxymethylbilane + 4 Ammonia (R00084, EC 2.5.1.61). Catalysed by hydroxymethylbilane synthase: 102580720.
6. Hydroxymethylbilane => Uroporphyrinogen III. Hydroxymethylbilane <=> Uroporphyrinogen III + H2O (R03165, EC 4.2.1.75). Catalysed by uroporphyrinogen-III synthase: 102581448, 102585870.
7. Uroporphyrinogen III => Coproporphyrinogen III. Uroporphyrinogen III <=> Coproporphyrinogen III + 4 CO2 (R03197, EC 4.1.1.37). Catalysed by uroporphyrinogen decarboxylase: 102582223, 102584336.
8. Coproporphyrinogen III => Protoporphyrinogen IX. Coproporphyrinogen III + Oxygen <=> Protoporphyrinogen IX + 2 CO2 + 2 H2O (R03220, EC 1.3.3.3). Catalysed by coproporphyrinogen III oxidase: 102595391, 102600601.
9. Protoporphyrinogen IX => Protoporphyrin. Protoporphyrinogen IX + 3 Oxygen <=> Protoporphyrin + 3 Hydrogen peroxide (R03222, EC 1.3.3.4). Catalysed by protoporphyrinogen/coproporphyrinogen III oxidase: 102583969, 102587739.
10. Protoporphyrin => Heme. Protoporphyrin + Fe2+ <=> Heme + 2 H+ (R00310, EC 4.98.1.1). Catalysed by protoporphyrin/coproporphyrin ferrochelatase: 102598315, 102605997.

Reaction sequence 2 (genes listed for only part of it):
1. Chorismate <=> Isochorismate (R01717, EC 5.4.4.2). Catalysed by menaquinone-specific isochorismate synthase: 102589572; isochorismate synthase / 2-succinyl-5-enolpyruvyl-6-hydroxy-3-cyclohexene-1-carboxylate synthase / 2-succinyl-6-hydroxy-2,4-cyclohexadiene-1-carboxylate synthase / o-succinylbenzoate synthase: 102603926.
2. Isochorismate => 2-Succinyl-5-enolpyruvyl-6-hydroxy-3-cyclohexene-1-carboxylate. Isochorismate + 2-Oxoglutarate <=> 2-Succinyl-5-enolpyruvyl-6-hydroxy-3-cyclohexene-1-carboxylate + CO2 (R08165, EC 2.2.1.9). Catalysed by isochorismate synthase / 2-succinyl-5-enolpyruvyl-6-hydroxy-3-cyclohexene-1-carboxylate synthase / 2-succinyl-6-hydroxy-2,4-cyclohexadiene-1-carboxylate synthase / o-succinylbenzoate synthase: 102603926.
3. 2-Succinyl-5-enolpyruvyl-6-hydroxy-3-cyclohexene-1-carboxylate => (1R,6R)-6-Hydroxy-2-succinylcyclohexa-2,4-diene-1-carboxylate. 2-Succinyl-5-enolpyruvyl-6-hydroxy-3-cyclohexene-1-carboxylate <=> (1R,6R)-6-Hydroxy-2-succinylcyclohexa-2,4-diene-1-carboxylate + Pyruvate (R08166, EC 4.2.99.20). Catalysed by isochorismate synthase / 2-succinyl-5-enolpyruvyl-6-hydroxy-3-cyclohexene-1-carboxylate synthase / 2-succinyl-6-hydroxy-2,4-cyclohexadiene-1-carboxylate synthase / o-succinylbenzoate synthase: 102603926.
4. (1R,6R)-6-Hydroxy-2-succinylcyclohexa-2,4-diene-1-carboxylate => 2-Succinylbenzoate. 2-Succinylbenzoate + H2O <=> (1R,6R)-6-Hydroxy-2-succinylcyclohexa-2,4-diene-1-carboxylate (R04031, EC 4.2.1.113). Catalysed by isochorismate synthase / 2-succinyl-5-enolpyruvyl-6-hydroxy-3-cyclohexene-1-carboxylate synthase / 2-succinyl-6-hydroxy-2,4-cyclohexadiene-1-carboxylate synthase / o-succinylbenzoate synthase: 102603926.
5. 2-Succinylbenzoate => 2-Succinylbenzoyl-CoA. ATP + 2-Succinylbenzoate + CoA <=> AMP + Diphosphate + 2-Succinylbenzoyl-CoA (R04030, EC 6.2.1.26). Catalysed by o-succinylbenzoate---CoA ligase: 102599176.
6. 2-Succinylbenzoyl-CoA => 1,4-Dihydroxy-2-naphthoyl-CoA. 2-Succinylbenzoyl-CoA <=> 1,4-Dihydroxy-2-naphthoyl-CoA + H2O (R07263, EC 4.1.3.36). Catalysed by naphthoate synthase: 102586636.
7. 1,4-Dihydroxy-2-naphthoyl-CoA => 1,4-Dihydroxy-2-naphthoate. 1,4-Dihydroxy-2-naphthoyl-CoA + H2O <=> 1,4-Dihydroxy-2-naphthoate + CoA (R07262, EC 3.1.2.28). Catalysed by 1,4-dihydroxy-2-naphthoyl-CoA hydrolase: 102597305, 102601785.
8. 1,4-Dihydroxy-2-naphthoate => 2-Carboxy-1,4-naphthoquinone. Reaction R12254. No gene is listed for this step.
9. 2-Carboxy-1,4-naphthoquinone + Phytyl diphosphate => 2-Phytyl-1,4-naphthoquinone. Phytyl diphosphate + 2-Carboxy-1,4-naphthoquinone <=> 2-Phytyl-1,4-naphthoquinone + Diphosphate + CO2 (R12255, EC 2.5.1.130). Catalysed by 2-carboxy-1,4-naphthoquinone phytyltransferase: 102602396.
10. 2-Phytyl-1,4-naphthoquinone => Demethylphylloquinol. 2-Phytyl-1,4-naphthoquinone + NADPH + H+ <=> Demethylphylloquinol + NADP+ (R11061, EC 1.6.5.12). Catalysed by demethylphylloquinone reductase: 102581506.
11. Demethylphylloquinol => Phylloquinol. Demethylphylloquinol + S-Adenosyl-L-methionine <=> Phylloquinol + S-Adenosyl-L-homocysteine (R04994, EC 2.1.1.329). Catalysed by demethylphylloquinol methyltransferase: 102585507.

Reaction sequence 3:
1. GTP => 2,5-Diamino-6-(5-phospho-D-ribosylamino)pyrimidin-4(3H)-one. GTP + 4 H2O <=> Formate + 2,5-Diamino-6-(5-phospho-D-ribosylamino)pyrimidin-4(3H)-one + 2 Orthophosphate (R00425, EC 3.5.4.25). Catalysed by 3,4-dihydroxy 2-butanone 4-phosphate synthase / GTP cyclohydrolase II: 102585508, 102586687, 102600595.
2. 2,5-Diamino-6-(5-phospho-D-ribosylamino)pyrimidin-4(3H)-one => 5-Amino-6-(5'-phosphoribosylamino)uracil. 2,5-Diamino-6-(5-phospho-D-ribosylamino)pyrimidin-4(3H)-one + H2O <=> 5-Amino-6-(5'-phosphoribosylamino)uracil + Ammonia (R03459, EC 3.5.4.26). Catalysed by diaminohydroxyphosphoribosylaminopyrimidine deaminase / 5-amino-6-(5-phosphoribosylamino)uracil reductase: 102578655, 102589820.
3. 5-Amino-6-(5'-phosphoribosylamino)uracil => 5-Amino-6-(5'-phospho-D-ribitylamino)uracil. 5-Amino-6-(5'-phospho-D-ribitylamino)uracil + NADP+ <=> 5-Amino-6-(5'-phosphoribosylamino)uracil + NADPH + H+ (R03458, EC 1.1.1.193). Catalysed by diaminohydroxyphosphoribosylaminopyrimidine deaminase / 5-amino-6-(5-phosphoribosylamino)uracil reductase: 102578655, 102589820.
4. 5-Amino-6-(5'-phospho-D-ribitylamino)uracil => 5-Amino-6-(1-D-ribitylamino)uracil. 5-Amino-6-(5'-phospho-D-ribitylamino)uracil + H2O <=> 5-Amino-6-(1-D-ribitylamino)uracil + Orthophosphate (R07280, EC 3.1.3.104). Catalysed by FMN hydrolase / 5-amino-6-(5-phospho-D-ribitylamino)uracil phosphatase: 102593451; 5-amino-6-(5-phospho-D-ribitylamino)uracil phosphatase: 102600557.
5. New starting compound: D-Ribulose 5-phosphate => L-3,4-Dihydroxybutan-2-one 4-phosphate. D-Ribulose 5-phosphate <=> L-3,4-Dihydroxybutan-2-one 4-phosphate + Formate (R07281, EC 4.1.99.12). Catalysed by 3,4-dihydroxy 2-butanone 4-phosphate synthase / GTP cyclohydrolase II: 102585508, 102586687, 102600595.
6. 5-Amino-6-(1-D-ribitylamino)uracil + L-3,4-Dihydroxybutan-2-one 4-phosphate => 6,7-Dimethyl-8-(D-ribityl)lumazine. 5-Amino-6-(1-D-ribitylamino)uracil + L-3,4-Dihydroxybutan-2-one 4-phosphate <=> 6,7-Dimethyl-8-(D-ribityl)lumazine + 2 H2O + Orthophosphate (R04457, EC 2.5.1.78). Catalysed by 6,7-dimethyl-8-ribityllumazine synthase: 102588039, 102603912.
7. 6,7-Dimethyl-8-(D-ribityl)lumazine => Riboflavin. 2 6,7-Dimethyl-8-(D-ribityl)lumazine <=> Riboflavin + 5-Amino-6-(1-D-ribitylamino)uracil (R00066, EC 2.5.1.9). Catalysed by riboflavin synthase: 102598979.
8. Riboflavin => FMN. ATP + Riboflavin <=> ADP + FMN (R00549, EC 2.7.1.26). Catalysed by riboflavin kinase / FMN hydrolase: 102593343, 102596105.
9. FMN => FAD. ATP + FMN <=> Diphosphate + FAD (R00161, EC 2.7.7.2). Catalysed by FAD synthetase: 102585096.

Reaction sequence 4:
1. D-Fructose 6-phosphate => D-Mannose 6-phosphate. D-Mannose 6-phosphate <=> D-Fructose 6-phosphate (R00772, EC 5.3.1.8). Catalysed by mannose-6-phosphate isomerase: 102580489, 102590805, 102602821.
2. D-Mannose 6-phosphate <=> D-Mannose 1-phosphate (R01818, EC 5.4.2.8). Catalysed by phosphomannomutase: 102589310, 102595382, 102602954.
3. D-Mannose 1-phosphate => GDP-mannose. GTP + D-Mannose 1-phosphate <=> Diphosphate + GDP-mannose (R00885, EC 2.7.7.13). Catalysed by mannose-1-phosphate guanylyltransferase: GMP (102577820), 102580946, 102593613, 102594281.
4. GDP-mannose <=> GDP-L-galactose (R00889, EC 5.1.3.18). Catalysed by GDP-D-mannose 3', 5'-epimerase: 102577923, 102582256.
5. GDP-L-galactose => beta-L-Galactose 1-phosphate. GDP-L-galactose + D-Mannose 1-phosphate <=> beta-L-Galactose 1-phosphate + GDP-mannose (R07678, EC 2.7.7.69). Catalysed by GDP-L-galactose phosphorylase: 102593176, 102596542.
6. beta-L-Galactose 1-phosphate => L-Galactose. beta-L-Galactose 1-phosphate + H2O <=> L-Galactose + Orthophosphate (R07674, EC 3.1.3.93). Catalysed by inositol-phosphate phosphatase / L-galactose 1-phosphate phosphatase: 102594242, 102601018, 102601710.
7. L-Galactose => L-Galactono-1,4-lactone. L-Galactose + NAD+ <=> L-Galactono-1,4-lactone + NADH + H+ (R07675, EC 1.1.1.316). Catalysed by L-galactose dehydrogenase: 102599558.
8. L-Galactono-1,4-lactone => Ascorbate. L-Galactono-1,4-lactone + 2 Ferricytochrome c <=> Ascorbate + 2 Ferrocytochrome c + 2 H+ (R00640, EC 1.3.2.3). Catalysed by L-galactono-1,4-lactone dehydrogenase: GLDH (102577860).

Reaction sequence 5 (genes listed for only part of it):
1. GTP => Formamidopyrimidine nucleoside triphosphate. GTP + H2O <=> Formamidopyrimidine nucleoside triphosphate (R00428, EC 3.5.4.16). Catalysed by GTP cyclohydrolase IA: 102591811.
2. Formamidopyrimidine nucleoside triphosphate => 2,5-Diaminopyrimidine nucleoside triphosphate. Formamidopyrimidine nucleoside triphosphate + H2O <=> 2,5-Diaminopyrimidine nucleoside triphosphate + Formate (R05046, EC 3.5.4.16). Catalysed by GTP cyclohydrolase IA: 102591811.
3. 2,5-Diaminopyrimidine nucleoside triphosphate <=> 2,5-Diamino-6-(5'-triphosphoryl-3',4'-trihydroxy-2'-oxopentyl)-amino-4-oxopyrimidine (R05048, EC 3.5.4.16). Catalysed by GTP cyclohydrolase IA: 102591811.
4. 2,5-Diamino-6-(5'-triphosphoryl-3',4'-trihydroxy-2'-oxopentyl)-amino-4-oxopyrimidine => 7,8-Dihydroneopterin 3'-triphosphate. 7,8-Dihydroneopterin 3'-triphosphate + H2O <=> 2,5-Diamino-6-(5'-triphosphoryl-3',4'-trihydroxy-2'-oxopentyl)-amino-4-oxopyrimidine (R04639, EC 3.5.4.16). Catalysed by GTP cyclohydrolase IA: 102591811.
5. 7,8-Dihydroneopterin 3'-triphosphate => Dihydroneopterin phosphate. Reaction R04638. No gene is listed for this step.
6. Dihydroneopterin phosphate => 7,8-Dihydroneopterin. Reaction R04621. No gene is listed for this step.
Alternative to steps 5-6: 7,8-Dihydroneopterin 3'-triphosphate => 7,8-Dihydroneopterin. 7,8-Dihydroneopterin 3'-triphosphate + 3 H2O <=> 7,8-Dihydroneopterin + 3 Orthophosphate (R04620, EC 3.1.3.1). Catalysed by alkaline phosphatase D: 102582148.
7. 7,8-Dihydroneopterin => 6-(Hydroxymethyl)-7,8-dihydropterin. 7,8-Dihydroneopterin <=> Glycolaldehyde + 6-(Hydroxymethyl)-7,8-dihydropterin (R03504, EC 4.1.2.25). Catalysed by 7,8-dihydroneopterin aldolase/epimerase/oxygenase: 102601865, 102604418.
8. 6-(Hydroxymethyl)-7,8-dihydropterin => 6-Hydroxymethyl-7,8-dihydropterin diphosphate. ATP + 6-(Hydroxymethyl)-7,8-dihydropterin <=> AMP + 6-Hydroxymethyl-7,8-dihydropterin diphosphate (R03503, EC 2.7.6.3). Catalysed by 2-amino-4-hydroxy-6-hydroxymethyldihydropteridine diphosphokinase / dihydropteroate synthase: 102589661.
9. From the product of step 7: 6-(Hydroxymethyl)-7,8-dihydropterin => Dihydropteroate. 6-(Hydroxymethyl)-7,8-dihydropterin + 4-Aminobenzoate <=> Dihydropteroate + H2O (R03066, EC 2.5.1.15). Catalysed by 2-amino-4-hydroxy-6-hydroxymethyldihydropteridine diphosphokinase / dihydropteroate synthase: 102589661.
10. From the product of step 8: 6-Hydroxymethyl-7,8-dihydropterin diphosphate => Dihydropteroate. 6-Hydroxymethyl-7,8-dihydropterin diphosphate + 4-Aminobenzoate <=> Diphosphate + Dihydropteroate (R03067, EC 2.5.1.15). Catalysed by 2-amino-4-hydroxy-6-hydroxymethyldihydropteridine diphosphokinase / dihydropteroate synthase: 102589661.
11. Dihydropteroate => Dihydrofolate. ATP + Dihydropteroate + L-Glutamate <=> ADP + Orthophosphate + Dihydrofolate (R02237, EC 6.3.2.12, 6.3.2.17). Catalysed by folylpolyglutamate synthase: 102593380, 102599413; dihydrofolate synthase: 102603442.
12. Dihydrofolate <=> Tetrahydrofolate. Tetrahydrofolate + NAD+ <=> Dihydrofolate + NADH + H+ (R00936, EC 1.5.1.3). Catalysed by dihydrofolate reductase / thymidylate synthase: 102593228. Alternatively: Tetrahydrofolate + NADP+ <=> Dihydrofolate + NADPH + H+ (R00939, EC 1.5.1.3). Catalysed by dihydrofolate reductase / thymidylate synthase: 102593228.

Reaction sequence 6:
1. Phytyl diphosphate + Homogentisate => 2-Methyl-6-phytylquinol. Phytyl diphosphate + Homogentisate <=> 2-Methyl-6-phytylquinol + Diphosphate + CO2 (R07500, EC 2.5.1.115). Catalysed by homogentisate phytyltransferase / homogentisate geranylgeranyltransferase: 102582366, 102585030.
2. 2-Methyl-6-phytylquinol => 2,3-Dimethyl-5-phytylquinol. 2-Methyl-6-phytylquinol + S-Adenosyl-L-methionine <=> 2,3-Dimethyl-5-phytylquinol + S-Adenosyl-L-homocysteine (R07501, EC 2.1.1.295). Catalysed by MPBQ/MSBQ methyltransferase: 102592709, 102604412.
3. 2,3-Dimethyl-5-phytylquinol <=> gamma-Tocopherol (R07502, EC 5.5.1.24). Catalysed by tocopherol cyclase: SXD1 (102577462).
4. gamma-Tocopherol => alpha-Tocopherol. S-Adenosyl-L-methionine + gamma-Tocopherol <=> S-Adenosyl-L-homocysteine + alpha-Tocopherol (R07236, EC 2.1.1.95). Catalysed by tocopherol O-methyltransferase: GAMMA-TMT (102577815).
5. From the product of step 1: 2-Methyl-6-phytylquinol <=> delta-Tocopherol (R07503, EC 5.5.1.24). Catalysed by tocopherol cyclase: SXD1.
6. delta-Tocopherol => beta-Tocopherol. delta-Tocopherol + S-Adenosyl-L-methionine <=> beta-Tocopherol + S-Adenosyl-L-homocysteine (R07504, EC 2.1.1.95). Catalysed by tocopherol O-methyltransferase: GAMMA-TMT.
7. From the substrate of step 1: Geranylgeranyl diphosphate + Homogentisate => 6-Geranylgeranyl-2-methylbenzene-1,4-diol. Geranylgeranyl diphosphate + Homogentisate <=> Diphosphate + 6-Geranylgeranyl-2-methylbenzene-1,4-diol + CO2 (R10708, EC 2.5.1.116). Catalysed by homogentisate phytyltransferase / homogentisate geranylgeranyltransferase: 102582366, 102585030.
8. 6-Geranylgeranyl-2-methylbenzene-1,4-diol => 6-Geranylgeranyl-2,3-dimethylbenzene-1,4-diol. S-Adenosyl-L-methionine + 6-Geranylgeranyl-2-methylbenzene-1,4-diol <=> S-Adenosyl-L-homocysteine + 6-Geranylgeranyl-2,3-dimethylbenzene-1,4-diol (R10710, EC 2.1.1.295). Catalysed by MPBQ/MSBQ methyltransferase: 102592709, 102604412.
9. 6-Geranylgeranyl-2,3-dimethylbenzene-1,4-diol => gamma-Tocotrienol. gamma-Tocotrienol <=> 6-Geranylgeranyl-2,3-dimethylbenzene-1,4-diol (R10624, EC 5.5.1.24). Catalysed by tocopherol cyclase: SXD1.
10. gamma-Tocotrienol => alpha-Tocotrienol. S-Adenosyl-L-methionine + gamma-Tocotrienol <=> S-Adenosyl-L-homocysteine + alpha-Tocotrienol (R10491, EC 2.1.1.95). Catalysed by tocopherol O-methyltransferase: GAMMA-TMT.
11. From the product of step 7: 6-Geranylgeranyl-2-methylbenzene-1,4-diol => delta-Tocotrienol. delta-Tocotrienol <=> 6-Geranylgeranyl-2-methylbenzene-1,4-diol (R10623, EC 5.5.1.24). Catalysed by tocopherol cyclase: SXD1.
12. delta-Tocotrienol => beta-Tocotrienol. S-Adenosyl-L-methionine + delta-Tocotrienol <=> S-Adenosyl-L-homocysteine + beta-Tocotrienol (R10492, EC 2.1.1.95). Catalysed by tocopherol O-methyltransferase: GAMMA-TMT.

Reaction sequence 7 (genes listed for only part of it):
1. Glycine + NAD+ => ADP-5-ethyl-4-methylthiazole-2-carboxylate. NAD+ + Glycine + [Protein]-L-cysteine <=> ADP-5-ethyl-4-methylthiazole-2-carboxylate + Nicotinamide + [Protein]-dehydroalanine + 3 H2O (R10685, EC 2.4.2.60). Catalysed by cysteine-dependent adenosine diphosphate thiazole synthase: 102598996.
2. ADP-5-ethyl-4-methylthiazole-2-carboxylate => 2-(2-Carboxy-4-methylthiazol-5-yl)ethyl phosphate. Reaction R10711. No gene is listed for this step.
3. New starting compound: Aminoimidazole ribotide => 4-Amino-2-methyl-5-(phosphooxymethyl)pyrimidine. Aminoimidazole ribotide + S-Adenosyl-L-methionine <=> 4-Amino-2-methyl-5-(phosphooxymethyl)pyrimidine + 5'-Deoxyadenosine + L-Methionine + Formate + CO (R03472, EC 4.1.99.17). Catalysed by phosphomethylpyrimidine synthase: 102594417.
4. 4-Amino-2-methyl-5-(phosphooxymethyl)pyrimidine => 4-Amino-5-hydroxymethyl-2-methylpyrimidine diphosphate. ATP + 4-Amino-2-methyl-5-(phosphooxymethyl)pyrimidine <=> ADP + 4-Amino-5-hydroxymethyl-2-methylpyrimidine diphosphate (R04509, EC 2.7.4.7). Catalysed by hydroxymethylpyrimidine kinase / phosphomethylpyrimidine kinase / thiamine-phosphate diphosphorylase: 102601050.
5. 4-Amino-5-hydroxymethyl-2-methylpyrimidine diphosphate + 2-(2-Carboxy-4-methylthiazol-5-yl)ethyl phosphate => Thiamin monophosphate. 4-Amino-5-hydroxymethyl-2-methylpyrimidine diphosphate + 2-(2-Carboxy-4-methylthiazol-5-yl)ethyl phosphate <=> Thiamin monophosphate + Diphosphate + CO2 (R10712, EC 2.5.1.3). Catalysed by hydroxymethylpyrimidine kinase / phosphomethylpyrimidine kinase / thiamine-phosphate diphosphorylase: 102601050.
6. Thiamin monophosphate => Thiamine. Thiamin monophosphate + H2O <=> Thiamine + Orthophosphate (R02135, EC 3.1.3.100). Catalysed by thiamine phosphate phosphatase / amino-HMP aminohydrolase: 102586310, 102590748, 102605470.
7. Thiamine => Thiamin diphosphate. ATP + Thiamine <=> AMP + Thiamin diphosphate (R00619, EC 2.7.6.2). Catalysed by thiamine pyrophosphokinase: 102596818.

Reaction sequence 8:
1. UMP <=> UDP. ATP + UMP <=> ADP + UDP (R00158, EC 2.7.4.14, 2.7.4.22). Catalysed by uridylate kinase: 102587515; UMP-CMP kinase: 102583881, 102603990.
2. UDP <=> UTP. ATP + UDP <=> ADP + UTP (R00156, EC 2.7.4.6). Catalysed by nucleoside-diphosphate kinase: NDPK1 (102577440), 102578209, 102584638, 102594235, 102604726.
3. UTP => CTP. ATP + UTP + Ammonia <=> ADP + Orthophosphate + CTP (R00571, EC 6.3.4.2). Catalysed by CTP synthase: 102578541, 102589647, 102597065. Alternatively: ATP + UTP + L-Glutamine + H2O <=> ADP + Orthophosphate + CTP + L-Glutamate (R00573, EC 6.3.4.2). Catalysed by CTP synthase: 102578541, 102589647, 102597065.
4. CTP <=> CDP. ATP + CDP <=> ADP + CTP (R00570, EC 2.7.4.6). Catalysed by nucleoside-diphosphate kinase: NDPK1, 102578209, 102584638, 102594235, 102604726.

Reaction sequence 9:
1. L-Aspartate => Iminoaspartate. L-Aspartate + Oxygen <=> Iminoaspartate + Hydrogen peroxide (R00481, EC 1.4.3.16). Catalysed by L-aspartate oxidase: 102588548.
2. Iminoaspartate => Quinolinate. Quinolinate + 2 H2O + Orthophosphate <=> Iminoaspartate + Glycerone phosphate (R04292, EC 2.5.1.72). Catalysed by quinolinate synthase: 102588438.
3. Quinolinate => Nicotinate D-ribonucleotide. Nicotinate D-ribonucleotide + Diphosphate + CO2 <=> Quinolinate + 5-Phospho-alpha-D-ribose 1-diphosphate (R03348, EC 2.4.2.19). Catalysed by nicotinate-nucleotide pyrophosphorylase (carboxylating): 102580830.
4. Nicotinate D-ribonucleotide => Deamino-NAD+. ATP + Nicotinate D-ribonucleotide <=> Diphosphate + Deamino-NAD+ (R03005, EC 2.7.7.1, 2.7.7.18). Catalysed by nicotinamide mononucleotide adenylyltransferase: 102581958.
5. Deamino-NAD+ => NAD+. ATP + Deamino-NAD+ + L-Glutamine + H2O <=> AMP + Diphosphate + NAD+ + L-Glutamate (R00257, EC 6.3.5.1). Catalysed by NAD+ synthase (glutamine-hydrolysing): 102598127.

Reaction sequence 10:
1. Pantothenate => D-4'-Phosphopantothenate. ATP + Pantothenate <=> ADP + D-4'-Phosphopantothenate (R03018, EC 2.7.1.33). Catalysed by type II pantothenate kinase: 102588717.
2. D-4'-Phosphopantothenate => (R)-4'-Phosphopantothenoyl-L-cysteine. ATP + D-4'-Phosphopantothenate + L-Cysteine <=> AMP + Diphosphate + (R)-4'-Phosphopantothenoyl-L-cysteine (R04230, EC 6.3.2.51). Catalysed by phosphopantothenate---cysteine ligase (ATP): 102588919, 102590816.
3. (R)-4'-Phosphopantothenoyl-L-cysteine => Pantetheine 4'-phosphate. (R)-4'-Phosphopantothenoyl-L-cysteine <=> Pantetheine 4'-phosphate + CO2 (R03269, EC 4.1.1.36). Catalysed by phosphopantothenoylcysteine decarboxylase: 102599326, 102603925.
4. Pantetheine 4'-phosphate => Dephospho-CoA. ATP + Pantetheine 4'-phosphate <=> Diphosphate + Dephospho-CoA (R03035, EC 2.7.7.3). Catalysed by pantetheine-phosphate adenylyltransferase: 102590092.
5. Dephospho-CoA => CoA. ATP + Dephospho-CoA <=> ADP + CoA (R00130, EC 2.7.1.24). Catalysed by dephospho-CoA kinase: 102586462, 102587364.

Reaction sequence 11:
1. Pimeloyl-[acyl-carrier protein] => 8-Amino-7-oxononanoate. Pimeloyl-[acyl-carrier protein] + L-Alanine <=> 8-Amino-7-oxononanoate + Acyl-carrier protein + CO2 (R10124, EC 2.3.1.47). Catalysed by 8-amino-7-oxononanoate synthase: 102588612.
2. New starting compound: Pimeloyl-CoA => 8-Amino-7-oxononanoate. Pimeloyl-CoA + L-Alanine <=> 8-Amino-7-oxononanoate + CoA + CO2 (R03210, EC 2.3.1.47). Catalysed by 8-amino-7-oxononanoate synthase: 102588612.
3. 8-Amino-7-oxononanoate => 7,8-Diaminononanoate. S-Adenosyl-L-methionine + 8-Amino-7-oxononanoate <=> S-Adenosyl-4-methylthio-2-oxobutanoate + 7,8-Diaminononanoate (R03231, EC 2.6.1.62). Catalysed by bifunctional dethiobiotin synthetase / spermidine---8-amino-7-oxononanoate transaminase: 102579954.
4. 7,8-Diaminononanoate => Dethiobiotin. ATP + 7,8-Diaminononanoate + CO2 <=> ADP + Orthophosphate + Dethiobiotin (R03182, EC 6.3.3.3). Catalysed by bifunctional dethiobiotin synthetase / spermidine---8-amino-7-oxononanoate transaminase: 102579954.
5. Dethiobiotin => Biotin. Dethiobiotin + Sulfur donor + 2 S-Adenosyl-L-methionine + 2 e- + 2 H+ <=> Biotin + 2 L-Methionine + 2 5'-Deoxyadenosine (R01078, EC 2.8.1.6). Catalysed by biotin synthase: 102591782.

Reaction sequence 12:
1. GTP => (8S)-3',8-Cyclo-7,8-dihydroguanosine 5'-triphosphate. GTP + S-Adenosyl-L-methionine + Reduced acceptor <=> (8S)-3',8-Cyclo-7,8-dihydroguanosine 5'-triphosphate + 5'-Deoxyadenosine + L-Methionine + Acceptor (R09394, EC 4.1.99.22). Catalysed by GTP 3',8-cyclase: 102595047.
2. (8S)-3',8-Cyclo-7,8-dihydroguanosine 5'-triphosphate => Precursor Z. (8S)-3',8-Cyclo-7,8-dihydroguanosine 5'-triphosphate + H2O <=> Precursor Z + Diphosphate (R11372, EC 4.6.1.17). Catalysed by cyclic pyranopterin monophosphate synthase: 102601362.
3. Precursor Z => Molybdopterin. Precursor Z + 2 Thiocarboxy-[sulfur-carrier protein] <=> Molybdopterin + 2 Sulfur-carrier protein (R09395, EC 2.8.1.12). Catalysed by molybdopterin synthase catalytic subunit: 102591732.
4. Molybdopterin => Adenylated molybdopterin. ATP + Molybdopterin <=> Diphosphate + Adenylated molybdopterin (R09726, EC 2.7.7.75). Catalysed by gephyrin: 102599886.
5. Adenylated molybdopterin => Molybdoenzyme molybdenum cofactor. Adenylated molybdopterin + Molybdate <=> Molybdoenzyme molybdenum cofactor + AMP + H2O (R09735, EC 2.10.1.1). Catalysed by gephyrin: 102599886.

Reaction sequence 13:
1. IMP => N6-(1,2-Dicarboxyethyl)-AMP. GTP + IMP + L-Aspartate <=> GDP + Orthophosphate + N6-(1,2-Dicarboxyethyl)-AMP (R01135, EC 6.3.4.4). Catalysed by adenylosuccinate synthase: 102587028, 102590319.
2. N6-(1,2-Dicarboxyethyl)-AMP => AMP. N6-(1,2-Dicarboxyethyl)-AMP <=> Fumarate + AMP (R01083, EC 4.3.2.2). Catalysed by adenylosuccinate lyase: 102585452.
3. AMP => ADP. ATP + AMP <=> 2 ADP (R00127, EC 2.7.4.3). Catalysed by adenylate kinase: ADK (102577591), 102577898, adk (102581819), 102582917, 102585944, 102587831, 102592027, 102601533, 102604857; adenylate kinase: 102602478, 102604903, 107062392.

Name of this pathway: Biosynthesis of cofactors - Solanum tuberosum (potato)
KEGG pathway sot01240
Class: Pathway map
